One subsystem of iPfu, Genome-scale metabolic model of Pyrococcus furiosus Strain DSM 3638 (zhanglab/GEM-iPfu), a genome-scale metabolic model of an organism or community that the file does not name: 6 reactions and 6 genes.

- GTP + D-Mannose 1-phosphate → Diphosphate + GDP-D-mannose in the cytosol. GTP:alpha-D-mannose-1-phosphate guanylyltransferase (EC 2.7.7.13), encoded by PF0589. PMID 26290359. "An identified enzyme has been reported in Pyrococcus horikoshii , with the bifunctional function of phosphomannose isomerase (PMI) and sugar-1-phosphate nucleotidylyltransferase (Sugar-1-P NTase) activities. The reaction of PMI make conversion between M6P and FbP, and capable of catalyzing Man-6-P and none of other sugar-6-phosphate molecules. The Sugar-1P NTase exhibit the activity of Man-1-P GTase (the substrate is Man-1-P and cofactor is GTP); while it also can catalyze glucose-1-phosphate (Glc-1-P) and glucosamine-1-phosphate (GlcN-1-P) in addition to Man-1-P, and using GTP or dGTP. The r
- UDP-D-glucuronate ⇌ CO2 + UDP-D-xylose in the cytosol. UDP-D-glucuronate carboxy-lyase (UDP-D-xylose-forming) (EC 4.1.1.35), encoded by PF1357.
- D-Mannose 6-phosphate ⇌ D-Fructose 6-phosphate (F6P) in the cytosol. D-mannose-6-phosphate aldose-ketose-isomerase, Phosphomannose isomerase (PMI) (EC 5.3.1.8), encoded by PF0589. PMID 26290359. "An identified enzyme has been reported in Pyrococcus horikoshii, with the bifunctional function of phosphomannose isomerase (PMI) and sugar-1-phosphate nucleotidylyltransferase (Sugar-1-P NTase) activities. The reaction of PMI make conversion between M6P and FbP, and capable of catalyzing Man-6-P and none of other sugar-6-phosphate molecules. The Sugar-1P NTase exhibit the activity of Man-1-P GTase (the substrate is Man-1-P and cofactor is GTP); while it also can catalyze glucose-1-phosphate (Glc-1-P) and glucosamine-1-phosphate (GlcN-1-P) in addition to Man-1-P, and using GTP or dGTP. The re
- D-Glucosamine 1-phosphate ⇌ D-Glucosamine 6-phosphate in the cytosol. D-Glucosamine 1-phosphate 1,6-phosphomutase (EC 5.4.2.10), encoded by PF0861 or PF0588.
- Acetyl-CoA (AcCoA) + D-Glucosamine 1-phosphate ⇌ Coenzyme A (CoA) + N-Acetyl-D-glucosamine 1-phosphate in the cytosol. Acetyl-CoA:D-glucosamine-1-phosphate N-acetyltransferase (EC 2.3.1.157), encoded by PF0235.
- 2-Oxoglutarate (Akg) + GDP-4-amino-4,6-dideoxy-alpha-D-mannose ⇌ L-Glutamic acid (Glu-L) + GDP-4-dehydro-6-deoxy-D-mannose in the cytosol. GDP-4-amino-4,6-dideoxy-alpha-D-mannose:2-oxoglutarate aminotransferase (EC 2.6.1.102), encoded by PF0767.

Subsystem: "Amino sugar and nucleotide sugar metabolism"